# Phosphatidylcholine Biosynthesis PC(20:3(5Z,8Z,11Z)/14:0) (PW132731)

Organism: Mus musculus
Category: Metabolic
Propagated by homology from PW015521

## Reactions among these elements
1. Ethanolamine + Adenosine triphosphate => O-Phosphoethanolamine + Adenosine diphosphate + Hydrogen Ion; catalysed by Choline/ethanolamine kinase (Chka)
2. Cytidine triphosphate + O-Phosphoethanolamine => Pyrophosphate + CDP-ethanolamine; catalysed by Ethanolamine-phosphate cytidylyltransferase (Pcyt2)
3. CDP-ethanolamine + DG(20:3(5Z,8Z,11Z)/14:0/0:0) => Cytidine monophosphate + PE(20:3(5Z,8Z,11Z)/14:0); catalysed by Choline/ethanolaminephosphotransferase
4. S-Adenosylmethionine + PE(20:3(5Z,8Z,11Z)/14:0) => S-Adenosylhomocysteine + PE-NMe(20:3(5Z,8Z,11Z)/14:0); catalysed by Phosphatidylethanolamine N-methyltransferase
5. PE-NMe(20:3(5Z,8Z,11Z)/14:0) + S-Adenosylmethionine => PE-NMe2(20:3(5Z,8Z,11Z)/14:0) + S-Adenosylhomocysteine; catalysed by Phosphatidylethanolamine N-methyltransferase
6. S-Adenosylmethionine + PE-NMe2(20:3(5Z,8Z,11Z)/14:0) => S-Adenosylhomocysteine + PC(20:3(5Z,8Z,11Z)/14:0); catalysed by Phosphatidylethanolamine N-methyltransferase
7. Choline + Adenosine triphosphate => Phosphorylcholine + Adenosine diphosphate; catalysed by Choline/ethanolamine kinase (Chka)
8. Phosphorylcholine + Cytidine triphosphate + Hydrogen Ion => CDP-Choline + Pyrophosphate; catalysed by Choline-phosphate cytidylyltransferase (Pcyt1a)
9. CDP-Choline + DG(20:3(5Z,8Z,11Z)/14:0/0:0) => Cytidine monophosphate + Hydrogen Ion + PC(20:3(5Z,8Z,11Z)/14:0); catalysed by Choline/ethanolaminephosphotransferase
10. PS(20:3(5Z,8Z,11Z)/14:0) => PE(20:3(5Z,8Z,11Z)/14:0) + Carbon dioxide; catalysed by Phosphatidylserine decarboxylase

## Proteins
Ethanolamine-phosphate cytidylyltransferase (Pcyt2, Q922E4); Phosphatidylethanolamine N-methyltransferase (Pemt, Q61907); Phosphatidylethanolamine N-methyltransferase (Pemt, Q8R0I1); Choline-phosphate cytidylyltransferase; Choline/ethanolamine kinase; Choline/EthanolaminePhosphoTransferase

## Genes in the diagram
Chka, Cept1

## Metabolites
Adenosine diphosphate; Adenosine triphosphate; Carbon dioxide; CDP-Choline; CDP-ethanolamine; Choline; Cytidine monophosphate; Cytidine triphosphate; DG(20:3(5Z,8Z,11Z)/14:0/0:0); Ethanolamine; Hydrogen Ion; O-Phosphoethanolamine; PC(20:3(5Z,8Z,11Z)/14:0); PE(20:3(5Z,8Z,11Z)/14:0); PE-NMe(20:3(5Z,8Z,11Z)/14:0); PE-NMe2(20:3(5Z,8Z,11Z)/14:0); Phosphorylcholine; PS(20:3(5Z,8Z,11Z)/14:0); Pyrophosphate; S-Adenosylhomocysteine; S-Adenosylmethionine

## Description
Phosphatidylcholines (PC) are a class of phospholipids that incorporate a phosphocholine headgroup into a diacylglycerol backbone. They are the most abundant phospholipid in eukaryotic cell membranes and has both structural and signalling roles. In eukaryotes, there exist two phosphatidylcholine biosynthesis pathways: the Kennedy pathway and the methylation pathway. The Kennedy pathway begins with the direct phosphorylation of free choline into phosphocholine followed by conversion into CDP-choline and subsequently phosphatidylcholine. It is the major synthesis route in animals. The methylation pathway involves the 3 successive methylations of phosphatidylethanolamine to form phosphatidylcholine. The first reaction of the Kennedy pathway involves the cytosol-localized enzyme choline/ethanolamine kinase catalyzing the conversion of choline into phosphocholine. Second, choline-phosphate cytidylyltransferase, localized to the endoplasmic reticulum membrane, catalyzes the conversion of phosphocholine to CDP-choline. Last, choline/ethanolaminephosphotransferase catalyzes phosphatidylcholine biosynthesis from CDP-choline. It requires either magnesium or manganese ions as cofactors. A parallel Kennedy pathway forms phosphatidylethanolamine from ethanolamine - the only difference being a different enzyme, ethanolamine-phosphate cytidylyltransferase, catalyzing the second step. Phosphatidylethanolamine is also synthesized from phosphatidylserine in the mitochondrial membrane by phosphatidylserine decarboxylase. Phosphatidylethanolamine funnels into the methylation pathway in which phosphatidylethanolamine N-methyltransferase (PEMT) then catalyzes three sequential N-methylation steps to convert phosphatidylethanolamine to phosphatidylcholine. PEMT uses S-adenosyl-L-methionine as a methyl donor.